A KEGG organism pathway
Organism: Bordetella sp. J329 (Prokaryotes > Bacteria > Betaproteobacteria > Bordetella)
The steps and any description are KEGG's general ones. This genome's genes are matched to them by orthology.

## Reaction sequence 1 (genes listed for only part of it)
1) UDP-N-acetyl-alpha-D-glucosamine => UDP-3-O-(3-hydroxytetradecanoyl)-N-acetylglucosamine. (3R)-3-Hydroxytetradecanoyl-[acyl-carrier protein] + UDP-N-acetyl-alpha-D-glucosamine <=> Acyl-carrier protein + UDP-3-O-(3-hydroxytetradecanoyl)-N-acetylglucosamine (R04567, EC 2.3.1.129). Catalysed by UDP-N-acetylglucosamine acyltransferase: CBF45_08480.
2) UDP-3-O-(3-hydroxytetradecanoyl)-N-acetylglucosamine => UDP-3-O-(3-hydroxytetradecanoyl)-D-glucosamine. UDP-3-O-(3-hydroxytetradecanoyl)-N-acetylglucosamine + H2O <=> UDP-3-O-(3-hydroxytetradecanoyl)-D-glucosamine + Acetate (R04587, EC 3.5.1.108). Catalysed by UDP-3-O-[3-hydroxymyristoyl] N-acetylglucosamine deacetylase: CBF45_14370.
3) UDP-3-O-(3-hydroxytetradecanoyl)-D-glucosamine => UDP-2,3-bis(3-hydroxytetradecanoyl)glucosamine. UDP-3-O-(3-hydroxytetradecanoyl)-D-glucosamine + (3R)-3-Hydroxytetradecanoyl-[acyl-carrier protein] <=> UDP-2,3-bis(3-hydroxytetradecanoyl)glucosamine + Acyl-carrier protein (R04550, EC 2.3.1.191). Catalysed by UDP-3-O-[3-hydroxymyristoyl] glucosamine N-acyltransferase: CBF45_08470.
4) UDP-2,3-bis(3-hydroxytetradecanoyl)glucosamine => Lipid X. UDP-2,3-bis(3-hydroxytetradecanoyl)glucosamine + H2O <=> UMP + Lipid X (R04549, EC 3.6.1.54). Catalysed by UDP-2,3-diacylglucosamine hydrolase: CBF45_11815.
5) UDP-2,3-bis(3-hydroxytetradecanoyl)glucosamine + Lipid X => Lipid A disaccharide. UDP-2,3-bis(3-hydroxytetradecanoyl)glucosamine + Lipid X <=> UDP + Lipid A disaccharide (R04606, EC 2.4.1.182). Catalysed by lipid-A-disaccharide synthase: CBF45_08485.
6) Lipid A disaccharide => 2,3,2'3'-Tetrakis(3-hydroxytetradecanoyl)-D-glucosaminyl-1,6-beta-D-glucosamine 1,4'-bisphosphate. ATP + Lipid A disaccharide <=> ADP + 2,3,2'3'-Tetrakis(3-hydroxytetradecanoyl)-D-glucosaminyl-1,6-beta-D-glucosamine 1,4'-bisphosphate (R04657, EC 2.7.1.130). Catalysed by tetraacyldisaccharide 4'-kinase: CBF45_07175.
7) 2,3,2'3'-Tetrakis(3-hydroxytetradecanoyl)-D-glucosaminyl-1,6-beta-D-glucosamine 1,4'-bisphosphate => 3-Deoxy-D-manno-octulosonyl-lipid IV(A). 2,3,2'3'-Tetrakis(3-hydroxytetradecanoyl)-D-glucosaminyl-1,6-beta-D-glucosamine 1,4'-bisphosphate + CMP-3-deoxy-D-manno-octulosonate <=> 3-Deoxy-D-manno-octulosonyl-lipid IV(A) + CMP (R04658, EC 2.4.99.12). Catalysed by 3-deoxy-D-manno-octulosonic-acid transferase: CBF45_15935.
8) 3-Deoxy-D-manno-octulosonyl-lipid IV(A) => KDO2-lipid IVA. 3-Deoxy-D-manno-octulosonyl-lipid IV(A) + CMP-3-deoxy-D-manno-octulosonate <=> KDO2-lipid IVA + CMP (R05074, EC 2.4.99.13). Catalysed by 3-deoxy-D-manno-octulosonic-acid transferase: CBF45_15935.
9) KDO2-lipid IVA => Lauroyl-KDO2-lipid IV(A). Dodecanoyl-[acyl-carrier protein] + KDO2-lipid IVA <=> Lauroyl-KDO2-lipid IV(A) + Acyl-carrier protein (R05146, EC 2.3.1.241). Catalysed by Kdo2-lipid IVA lauroyltransferase/acyltransferase: CBF45_15670.
10) Lauroyl-KDO2-lipid IV(A) => KDO2-lipid A. Reaction R05075. No gene is listed for this step.

## Further reactions
- Lipid IVB => Deacyl-lipid IVB. Lipid IVB + H2O <=> Deacyl-lipid IVB + (R)-3-Hydroxymyristic acid (R12198, EC 3.1.1.-). Catalysed by lipid A 3-O-deacylase: CBF45_13870.
- 2,3,2'3'-Tetrakis(3-hydroxytetradecanoyl)-D-glucosaminyl-1,6-beta-D-glucosamine 1,4'-bisphosphate => Deacyl-lipid IVA. 2,3,2'3'-Tetrakis(3-hydroxytetradecanoyl)-D-glucosaminyl-1,6-beta-D-glucosamine 1,4'-bisphosphate + H2O <=> Deacyl-lipid IVA + (R)-3-Hydroxymyristic acid (R12199, EC 3.1.1.-). Catalysed by lipid A 3-O-deacylase: CBF45_13870.
- 3-Deoxy-D-manno-octulosonyl-lipid IV(A) => 4-O-Phospho-alpha-Kdo-(2->6)-lipid IVA. 3-Deoxy-D-manno-octulosonyl-lipid IV(A) + ATP <=> 4-O-Phospho-alpha-Kdo-(2->6)-lipid IVA + ADP (R09767, EC 2.7.1.166). Catalysed by 3-deoxy-D-manno-octulosonic acid kinase: CBF45_11060.
- KDO2-lipid A => (S)-2-Hydroxymyristate-modified lipid A. KDO2-lipid A + 2-Oxoglutarate + Oxygen <=> (S)-2-Hydroxymyristate-modified lipid A + Succinate + CO2 (R12210, EC 1.14.11.-). Catalysed by beta-hydroxylase: CBF45_10985.
- Octadecanoyl-[acyl-carrier protein] + H. pylori KDO2-lipid IVA <=> Stearoyl-KDO2-lipid IVA + Acyl-carrier protein (R12193, EC 2.3.1.-). Catalysed by Kdo2-lipid IVA lauroyltransferase/acyltransferase: CBF45_15670.
- 3-Deoxy-D-manno-octulosonyl-lipid IV(A) + CMP-3-deoxy-D-manno-octulosonate <=> Di[3-deoxy-D-manno-octulosonyl]-lipid IV(A) + CMP (R06285, EC 2.4.99.13). Catalysed by 3-deoxy-D-manno-octulosonic-acid transferase: CBF45_15935.

## Other genes on the map
- CBF45_15665: lipid
- CBF45_15940: lipopolysaccharide heptosyltransferase I [K02841; EC 2.4.99.23]
- CBF45_04835: heptosyltransferase [K02843; EC 2.4.99.24]
- CBF45_16555: hypothetical protein [K02847; EC 2.4.99.26]

The pathway described above: Lipopolysaccharide biosynthesis - Bordetella sp. J329
KEGG pathway boj00540
Class: Metabolism > Glycan biosynthesis and metabolism
